Magnetospirillum_magneticum_AMB-1_SEED_model (yw595/SEED): Macromolecule biosynthesis
Organism: Paramagnetospirillum magneticum
3 reactions and 102 genes.

1. Protein biosynthesis
   => Protein biosynthesis  (cytosol)
   Genes: peg.1411 and peg.1412 and peg.1413 and peg.3273 and peg.2817 and peg.2818 and peg.1095 and peg.781 and peg.3935 and peg.3936 and peg.3937 and peg.3938 and peg.3939 and peg.2150 and peg.2346 and peg.2347 and peg.338 and peg.3963 and peg.2198 and peg.28 and peg.2503 and peg.3176 and peg.2823 and peg.2824 and peg.2825 and peg.1445 and peg.2487 and peg.2795 and peg.2796 and peg.2797 and peg.2798 and peg.2799 and peg.2800 and peg.2801 and peg.2802 and peg.2803 and peg.2804 and peg.2805 and peg.2806 and peg.2807 and peg.2808 and peg.2809 and peg.2810 and peg.2811 and peg.2812 and peg.2813 and peg.2814 and peg.1973 and peg.3199 and peg.3200 and peg.3695 and peg.1836 and peg.1838 and peg.1839 and peg.2878 and peg.2520 and peg.600 and peg.241 and peg.3911 and peg.1859 and peg.320 and peg.3646 and peg.2231 and peg.2018 and peg.3643 and peg.3211 and peg.2789 and peg.2791 and peg.2792 and peg.2073 and peg.2221 and peg.2718 and peg.2720 and peg.3657 and peg.3658

2. DNA replication
   => DNA replication  (cytosol)
   Genes: (peg.2268 and peg.2151 and peg.3682 and peg.3454 and peg.656 and peg.1342 and peg.3574 and peg.2226 and peg.2227 and peg.2530 and peg.2999 and peg.640 and peg.682 and peg.2284) or (peg.2683 and peg.2151 and peg.3682 and peg.3454 and peg.656 and peg.1342 and peg.3574 and peg.2226 and peg.2227 and peg.2530 and peg.2999 and peg.640 and peg.682 and peg.2284) or (peg.2268 and peg.2151 and peg.3682 and peg.3454 and peg.1353 and peg.1342 and peg.3574 and peg.2226 and peg.2227 and peg.2530 and peg.2999 and peg.640 and peg.682 and peg.2284) or (peg.2683 and peg.2151 and peg.3682 and peg.3454 and peg.1353 and peg.1342 and peg.3574 and peg.2226 and peg.2227 and peg.2530 and peg.2999 and peg.640 and peg.682 and peg.2284) or (peg.2268 and peg.2151 and peg.3682 and peg.3454 and peg.656 and peg.2100 and peg.2102 and peg.3574 and peg.2226 and peg.2227 and peg.2530 and peg.2999 and peg.640 and peg.682 and peg.2284) or (peg.2683 and peg.2151 and peg.3682 and peg.3454 and peg.656 and peg.2100 and peg.2102 and peg.3574 and peg.2226 and peg.2227 and peg.2530 and peg.2999 and peg.640 and peg.682 and peg.2284) or (peg.2268 and peg.2151 and peg.3682 and peg.3454 and peg.1353 and peg.2100 and peg.2102 and peg.3574 and peg.2226 and peg.2227 and peg.2530 and peg.2999 and peg.640 and peg.682 and peg.2284) or (peg.2683 and peg.2151 and peg.3682 and peg.3454 and peg.1353 and peg.2100 and peg.2102 and peg.3574 and peg.2226 and peg.2227 and peg.2530 and peg.2999 and peg.640 and peg.682 and peg.2284)

3. RNA transcription
   => RNA transcription  (cytosol)
   Genes: peg.655 and peg.2821 and peg.2822 and peg.1984 and peg.3653 and peg.3738 and peg.4109 and peg.2790 and peg.2702

Genes: peg.1411, peg.1412, peg.1413, peg.3273, peg.2817, peg.2818, peg.1095, peg.781, peg.3935, peg.3936, peg.3937, peg.3938, peg.3939, peg.2150, peg.2346, peg.2347, peg.338, peg.3963, peg.2198, peg.28, peg.2503, peg.3176, peg.2823, peg.2824, peg.2825, peg.1445, peg.2487, peg.2795, peg.2796, peg.2797, peg.2798, peg.2799, peg.2800, peg.2801, peg.2802, peg.2803, peg.2804, peg.2805, peg.2806, peg.2807, peg.2808, peg.2809, peg.2810, peg.2811, peg.2812, peg.2813, peg.2814, peg.1973, peg.3199, peg.3200, peg.3695, peg.1836, peg.1838, peg.1839, peg.2878, peg.2520, peg.600, peg.241, peg.3911, peg.1859, peg.320, peg.3646, peg.2231, peg.2018, peg.3643, peg.3211, peg.2789, peg.2791, peg.2792, peg.2073, peg.2221, peg.2718, peg.2720, peg.3657, peg.3658, peg.2268, peg.2151, peg.3682, peg.3454, peg.656, peg.1342, peg.3574, peg.2226, peg.2227, peg.2530, peg.2999, peg.640, peg.682, peg.2284, peg.2683, peg.1353, peg.2100, peg.2102, peg.655, peg.2821, peg.2822, peg.1984, peg.3653, peg.3738, peg.4109, peg.2790, peg.2702